Fatty acid biosynthesis in Chlamydia trachomatis L2/434/Bu(i)
Subsystem of Path2Models BMID000000142145, a genome-scale metabolic model of Chlamydia trachomatis L2/434/Bu(i). It holds 2 reactions and 1 gene.
The model assigns no subsystems; reactions are grouped by the KEGG pathway of their KEGG reaction, so a group may be only a fragment of its pathway. Arrows are two-way because the pipeline did not curate directions.

- CoA + acetyl-[acyl-carrier protein] ⇌ acetyl-CoA(4-) + holo-[acyl-carrier protein] in the intracellular. acetyl-CoA:[acyl-carrier-protein] S-acetyltransferase (EC 2.3.1.179, 2.3.1.180, 2.3.1.38, 2.3.1.41, 2.3.1.85, 2.3.1.86), encoded by MetaCyc_GJU4_863_MONOMER.
- H2O + a dodecanoyl-[acp] ⇌ H(+) + laurate + holo-[acyl-carrier protein] in the intracellular. Dodecanoyl-[acyl-carrier-protein] hydrolase (EC 3.1.2.14, 3.1.2.21), no gene assigned.